# Cardiolipin Biosynthesis CL(11:0/i-17:0/21:0/a-21:0) (SMP0262853)

Organism: Mus musculus
Category: Metabolite Pathway / Metabolic

## Summary
Cardiolipin (CL) is an important component of the inner mitochondrial membrane where it constitutes about 20% of the total lipid composition. It is essential for the optimal function of numerous enzymes that are involved in mitochondrial energy metabolism (Wikipedia). Cardiolipin biosynthesis occurs mainly in the mitochondria, but there also exists an alternative synthesis route for CDP-diacylglycerol that takes place in the endoplasmic reticulum. This second route may supplement this pathway. All membrane-localized enzymes are coloured dark green in the image. First, dihydroxyacetone phosphate (or glycerone phosphate) from glycolysis is used by the cytosolic enzyme glycerol-3-phosphate dehydrogenase [NAD(+)] to synthesize sn-glycerol 3-phosphate. Second, the mitochondrial outer membrane enzyme glycerol-3-phosphate acyltransferase esterifies an acyl-group to the sn-1 position of sn-glycerol 3-phosphate to form 1-acyl-sn-glycerol 3-phosphate (lysophosphatidic acid or LPA). Third, the enzyme 1-acyl-sn-glycerol-3-phosphate acyltransferase converts LPA into phosphatidic acid (PA or 1,2-diacyl-sn-glycerol 3-phosphate) by esterifying an acyl-group to the sn-2 position of the glycerol backbone. PA is then transferred to the inner mitochondrial membrane to continue cardiolipin synthesis. Fourth, magnesium-dependent phosphatidate cytidylyltransferase catalyzes the conversion of PA into CDP-diacylglycerol. Fifth, CDP-diacylglycerol--glycerol-3-phosphate 3-phosphatidyltransferase synthesizes phosphatidylglycerophosphate (PGP). Sixth, phosphatidylglycerophosphatase and protein-tyrosine phosphatase dephosphorylates PGP to form phosphatidylglycerol (PG). Last, cardiolipin synthase catalyzes the synthesis of cardiolipin by transferring a phosphatidyl group from a second CDP-diacylglycerol to PG. It requires a divalent metal cation cofactor.

## References
PMID 3027100, PMID 3755721, PMID 3015943, PMID 1721057, PMID 16682971, PMID 16141072